One subsystem of Path2Models BMID000000142167, a genome-scale metabolic model of Crinalium epipsammum PCC 9333: 8 reactions and 5 genes.
The model assigns no subsystems; reactions are grouped by the KEGG pathway of their KEGG reaction, so a group may be only a fragment of its pathway. Arrows are two-way because the pipeline did not curate directions.

1. Pyridoxamine:oxygen oxidoreductase (deaminating), EC 1.4.3.5
   H2O + dioxygen + pyridoxaminium(1+) <-> NH4(+) + hydrogen peroxide + pyridoxal  (intracellular)
   Genes: Cri9333_2854

2. Pyridoxamine-5'-phosphate:oxygen oxidoreductase (deaminating), EC 1.4.3.5
   H2O + pyridoxamine 5'-phosphate(1-) + dioxygen <-> NH4(+) + pyridoxal 5'-phosphate + hydrogen peroxide  (intracellular)
   Genes: Cri9333_2854

3. Pyridoxine 5-phosphate:oxygen oxidoreductase, EC 1.4.3.5
   dioxygen + pyridoxine 5'-phosphate(2-) <-> pyridoxal 5'-phosphate + hydrogen peroxide  (intracellular)
   Genes: Cri9333_2854

4. Pyridoxine:oxygen oxidoreductase (deaminating), EC 1.1.3.12, 1.4.3.5
   dioxygen + pyridoxine <-> hydrogen peroxide + pyridoxal  (intracellular)
   Genes: Cri9333_2854

5. Pyridoxine:NADP+ 4-oxidoreductase, EC 1.1.1.65
   H(+) + pyridoxal + NADPH <-> pyridoxine + NADP(+)  (intracellular)
   Genes: Cri9333_2854

6. NAD-dependent threonine 4-phosphate dehydrogenase, EC 1.1.1.262
   2 H(+) + NADH(2-) + (2S)-2-amino-3-oxo-4-(phosphonatooxy)butanoate <-> 4-(phosphonooxy)-L-threonine + NAD(+)  (intracellular)
   Genes: Cri9333_2718

7. O-Phospho-4-hydroxy-L-threonine phospho-lyase (adding water), EC 4.2.3.1
   H2O + 4-(phosphonooxy)-L-threonine <-> 4-hydroxy-L-threonine + phosphate  (intracellular)
   Genes: Cri9333_1684 or Cri9333_4358

8. pyridoxine 5'-phosphate synthase, EC 2.6.99.2
   H(+) + 2 H2O + pyridoxine 5'-phosphate(2-) + phosphate <-> 3-ammonio-2-oxopropyl phosphate(1-) + 1-deoxy-D-xylulose 5-phosphate(2-)  (intracellular)
   Genes: Cri9333_2059

Subsystem: Vitamin B6 metabolism